Cardiolipin Biosynthesis CL(18:1(9Z)/20:2(11Z,14Z)/18:1(9Z)/20:5(5Z,8Z,11Z,14Z,17Z)) (SMP0653752)

Organism: Rattus norvegicus
Category: Metabolite Pathway / Metabolic
Propagated by homology from SMP021

Summary
Cardiolipin (CL) is an important component of the inner mitochondrial membrane where it constitutes about 20% of the total lipid composition. It is essential for the optimal function of numerous enzymes that are involved in mitochondrial energy metabolism (Wikipedia). Cardiolipin biosynthesis occurs mainly in the mitochondria, but there also exists an alternative synthesis route for CDP-diacylglycerol that takes place in the endoplasmic reticulum. This second route may supplement this pathway. All membrane-localized enzymes are coloured dark green in the image. First, dihydroxyacetone phosphate (or glycerone phosphate) from glycolysis is used by the cytosolic enzyme glycerol-3-phosphate dehydrogenase [NAD(+)] to synthesize sn-glycerol 3-phosphate. Second, the mitochondrial outer membrane enzyme glycerol-3-phosphate acyltransferase esterifies an acyl-group to the sn-1 position of sn-glycerol 3-phosphate to form 1-acyl-sn-glycerol 3-phosphate (lysophosphatidic acid or LPA). Third, the enzyme 1-acyl-sn-glycerol-3-phosphate acyltransferase converts LPA into phosphatidic acid (PA or 1,2-diacyl-sn-glycerol 3-phosphate) by esterifying an acyl-group to the sn-2 position of the glycerol backbone. PA is then transferred to the inner mitochondrial membrane to continue cardiolipin synthesis. Fourth, magnesium-dependent phosphatidate cytidylyltransferase catalyzes the conversion of PA into CDP-diacylglycerol. Fifth, CDP-diacylglycerol--glycerol-3-phosphate 3-phosphatidyltransferase synthesizes phosphatidylglycerophosphate (PGP). Sixth, phosphatidylglycerophosphatase and protein-tyrosine phosphatase dephosphorylates PGP to form phosphatidylglycerol (PG). Last, cardiolipin synthase catalyzes the synthesis of cardiolipin by transferring a phosphatidyl group from a second CDP-diacylglycerol to PG. It requires a divalent metal cation cofactor.

References
PMID 15057822, PMID 22673903, PMID 15489334, PMID 15632090